One subsystem of Rpom_05 (C-CoMP-STC/rpom-fba), a genome-scale metabolic model of an organism or community that the file does not name: 3 reactions and 3 genes.

reaction | equation | compartment | EC | gene rule | PMID
3-Carboxy-3-hydroxy-4-methylpentanoate 3-methyl-2-oxobutanoate-lyase | acetyl-CoA + 3-methyl-2-oxobutanoate + H2O -> (2S)-2-isopropylmalate + CoA + H+ | cytosol | 2.3.3.13 | SPO0422 or cimA [SPO2130] | -
3-Isopropylmalate:NAD+ oxidoreductase | (2R,3S)-3-isopropylmalate + NAD+ -> (2S)-2-isopropyl-3-oxosuccinate + NADH + H+ | cytosol | - | leuB [SPO0210] | -
2-Oxo-4-methyl-3-carboxypentanoate decarboxylation | (2S)-2-isopropyl-3-oxosuccinate + H+ -> 4-methyl-2-oxopentanoate + CO2 | cytosol | - | - | -

Genes: SPO0422, cimA, leuB

Subsystem: ['BRANCHED-CHAIN-AA-SYN-PWY', 'LEUSYN-PWY']